A KEGG organism pathway
Organism: Pseudomonas putida ND6 (Prokaryotes > Bacteria > other Gammaproteobacteria > Pseudomonas) (part 3 of 3)
Projected from a reference pathway through KEGG orthologs, so not all of it need apply to this organism.

[Further reactions]
Ethanol <=> Acetaldehyde. Ethanol + NADP+ <=> Acetaldehyde + NADPH + H+ (R00746, EC 1.1.1.2). Catalysed by alcohol dehydrogenase (NADP+): YSA_00995.
Ethanol <=> Acetaldehyde. Ethanol + NAD+ <=> Acetaldehyde + NADH + H+ (R00754, EC 1.1.1.1). Catalysed by S-(hydroxymethyl)glutathione dehydrogenase / alcohol dehydrogenase: YSA_02538; alcohol dehydrogenase, propanol-preferring: YSA_09230.
D-Fructose 1-phosphate <=> Glycerone phosphate. D-Fructose 1-phosphate <=> Glycerone phosphate + D-Glyceraldehyde (R02568, EC 4.1.2.13). Catalysed by fructose-bisphosphate aldolase, class II: YSA_04016.
alpha-D-Glucose <=> beta-D-Glucose (R01602, EC 5.1.3.3). Catalysed by aldose 1-epimerase: YSA_07410.
beta-D-Glucose <=> beta-D-Glucose 6-phosphate. ATP + beta-D-Glucose <=> ADP + beta-D-Glucose 6-phosphate (R01600, EC 2.7.1.2). Catalysed by glucokinase: YSA_07102.
alpha-D-Glucose <=> alpha-D-Glucose 6-phosphate. ATP + alpha-D-Glucose <=> ADP + alpha-D-Glucose 6-phosphate (R01786, EC 2.7.1.2). Catalysed by glucokinase: YSA_07102.
D-Glucose 1-phosphate <=> alpha-D-Glucose 6-phosphate (R00959, EC 5.4.2.2). Catalysed by phosphoglucomutase: YSA_00178; phosphomannomutase / phosphoglucomutase: YSA_02215, YSA_04816.
Butanal <=> Butanoyl-CoA. Butanal + CoA + NAD+ <=> Butanoyl-CoA + NADH + H+ (R01172, EC 1.2.1.10, 1.2.1.87). Catalysed by acetaldehyde/propanal dehydrogenase: nahO.
Butanoyl-CoA <=> Crotonoyl-CoA. Butanoyl-CoA + NAD+ <=> Crotonoyl-CoA + NADH + H+ (R01171, EC 1.3.1.44). Catalysed by enoyl-[acyl-carrier protein] reductase / trans-2-enoyl-CoA reductase (NAD+): YSA_03207.
Butanoyl-CoA <=> Crotonoyl-CoA. Butanoyl-CoA + FAD <=> FADH2 + Crotonoyl-CoA (R01175, EC 1.3.8.1). Catalysed by butyryl-CoA dehydrogenase: YSA_01351.
Pyridoxamine <=> Pyridoxal. Pyridoxamine + H2O + Oxygen <=> Pyridoxal + Ammonia + Hydrogen peroxide (R01710, EC 1.4.3.5). Catalysed by pyridoxamine 5'-phosphate oxidase: YSA_07320.
Pyridoxine <=> Pyridoxal. Pyridoxine + Oxygen <=> Pyridoxal + Hydrogen peroxide (R01711, EC 1.4.3.5). Catalysed by pyridoxamine 5'-phosphate oxidase: YSA_07320.
L-Homoserine <=> O-Phospho-L-homoserine. ATP + L-Homoserine <=> ADP + O-Phospho-L-homoserine (R01771, EC 2.7.1.39). Catalysed by homoserine kinase type II: YSA_05206.
O-Phospho-L-homoserine <=> L-Threonine. O-Phospho-L-homoserine + H2O <=> L-Threonine + Orthophosphate (R01466, EC 4.2.3.1). Catalysed by threonine synthase: YSA_02707, YSA_06398.
L-Threonine <=> Glycine. L-Threonine <=> Glycine + Acetaldehyde (R00751, EC 4.1.2.48). Catalysed by threonine aldolase: YSA_05656.
L-Homoserine <=> L-Aspartate 4-semialdehyde. L-Homoserine + NAD+ <=> L-Aspartate 4-semialdehyde + NADH + H+ (R01773, EC 1.1.1.3). Catalysed by homoserine dehydrogenase: YSA_02709, YSA_06400.
L-Homoserine <=> L-Aspartate 4-semialdehyde. L-Homoserine + NADP+ <=> L-Aspartate 4-semialdehyde + NADPH + H+ (R01775, EC 1.1.1.3). Catalysed by homoserine dehydrogenase: YSA_02709, YSA_06400.
L-Homoserine <=> O-Succinyl-L-homoserine. Succinyl-CoA + L-Homoserine <=> CoA + O-Succinyl-L-homoserine (R01777, EC 2.3.1.46). Catalysed by homoserine O-acetyltransferase/O-succinyltransferase: YSA_04329.
2-Dehydro-3-deoxy-L-rhamnonate <=> 2,4-Diketo-3-deoxy-L-fuconate. 2-Dehydro-3-deoxy-L-rhamnonate + NAD+ <=> 2,4-Diketo-3-deoxy-L-fuconate + NADH + H+ (R11339, EC 1.1.1.401). Catalysed by 2-dehydro-3-deoxy-L-rhamnonate dehydrogenase (NAD+): YSA_00165.
N-Succinyl-LL-2,6-diaminoheptanedioate <=> LL-2,6-Diaminoheptanedioate. N-Succinyl-LL-2,6-diaminoheptanedioate + H2O <=> Succinate + LL-2,6-Diaminoheptanedioate (R02734, EC 3.5.1.18). Catalysed by succinyl-diaminopimelate desuccinylase: YSA_02604.
LL-2,6-Diaminoheptanedioate <=> meso-2,6-Diaminoheptanedioate (R02735, EC 5.1.1.7). Catalysed by diaminopimelate epimerase: YSA_04587, YSA_10112.
meso-2,6-Diaminoheptanedioate <=> L-Lysine. meso-2,6-Diaminoheptanedioate <=> L-Lysine + CO2 (R00451, EC 4.1.1.20). Catalysed by diaminopimelate decarboxylase: YSA_01632, YSA_04585.
Vanillate <=> 3,4-Dihydroxybenzoate. Vanillate + Oxygen + NADH + H+ <=> 3,4-Dihydroxybenzoate + NAD+ + H2O + Formaldehyde (R05274, EC 1.14.13.82). Catalysed by vanillate monooxygenase: YSA_09409; vanillate monooxygenase ferredoxin subunit: YSA_09406.
L-Fuculose 1-phosphate <=> (S)-Lactaldehyde + Glycerone phosphate. L-Fuculose 1-phosphate <=> Glycerone phosphate + (S)-Lactaldehyde (R02262, EC 4.1.2.17). Catalysed by L-fuculose-phosphate aldolase: YSA_01712.
D-Fructose <=> D-Fructose 1-phosphate. Protein N(pi)-phospho-L-histidine + D-Fructose <=> Protein histidine + D-Fructose 1-phosphate (R03232, EC 2.7.1.202). Catalysed by fructose PTS system EIIBC or EIIC component: YSA_06656.
2-Carboxy-2,5-dihydro-5-oxofuran-2-acetate <=> 3-Carboxy-cis,cis-muconate (R03307, EC 5.5.1.2). Catalysed by 3-carboxy-cis,cis-muconate cycloisomerase: YSA_02900.
2-Carboxy-2,5-dihydro-5-oxofuran-2-acetate <=> 2-Oxo-2,3-dihydrofuran-5-acetate. 2-Carboxy-2,5-dihydro-5-oxofuran-2-acetate <=> 2-Oxo-2,3-dihydrofuran-5-acetate + CO2 (R03470, EC 4.1.1.44). Catalysed by 4-carboxymuconolactone decarboxylase: YSA_02898, YSA_09520.
3-Hydroxy-3-(4-methylpent-3-en-1-yl)glutaryl-CoA <=> 7-Methyl-3-oxo-6-octenoyl-CoA. 3-Hydroxy-3-(4-methylpent-3-en-1-yl)glutaryl-CoA <=> 7-Methyl-3-oxo-6-octenoyl-CoA + Acetate (R08090, EC 4.1.3.4). Catalysed by hydroxymethylglutaryl-CoA lyase: YSA_00082, YSA_09661, YSA_11180.
7-Methyl-3-oxo-6-octenoyl-CoA <=> 5-Methylhex-4-enoyl-CoA + Acetyl-CoA. 7-Methyl-3-oxo-6-octenoyl-CoA + CoA <=> 5-Methylhex-4-enoyl-CoA + Acetyl-CoA (R08091, EC 2.3.1.16). Catalysed by acetyl-CoA acyltransferase: YSA_01683, YSA_01501.
(2E)-5-Methylhexa-2,4-dienoyl-CoA <=> 3-Hydroxy-5-methylhex-4-enoyl-CoA. (2E)-5-Methylhexa-2,4-dienoyl-CoA + H2O <=> 3-Hydroxy-5-methylhex-4-enoyl-CoA (R08093, EC 4.2.1.17). Catalysed by enoyl-CoA hydratase: YSA_01349, YSA_10797; 3-hydroxyacyl-CoA dehydrogenase / enoyl-CoA hydratase / 3-hydroxybutyryl-CoA epimerase / enoyl-CoA isomerase: YSA_01503.
3-Hydroxy-5-methylhex-4-enoyl-CoA <=> 5-Methyl-3-oxo-4-hexenoyl-CoA. 3-Hydroxy-5-methylhex-4-enoyl-CoA + NAD+ <=> 5-Methyl-3-oxo-4-hexenoyl-CoA + NADH + H+ (R08094, EC 1.1.1.35). Catalysed by 3-hydroxyacyl-CoA dehydrogenase / enoyl-CoA hydratase / 3-hydroxybutyryl-CoA epimerase / enoyl-CoA isomerase: YSA_01503.
5-Methyl-3-oxo-4-hexenoyl-CoA <=> 3-Methylcrotonyl-CoA. 5-Methyl-3-oxo-4-hexenoyl-CoA + CoA <=> 3-Methylcrotonyl-CoA + Acetyl-CoA (R08095, EC 2.3.1.16). Catalysed by acetyl-CoA acyltransferase: YSA_01683, YSA_01501.
2-Aminoethylphosphonate <=> Phosphonoacetaldehyde. 2-Aminoethylphosphonate + Pyruvate <=> Phosphonoacetaldehyde + L-Alanine (R04152, EC 2.6.1.37). Catalysed by 2-aminoethylphosphonate-pyruvate transaminase: YSA_01367.
O-Phospho-L-serine <=> 3-Phosphonooxypyruvate. O-Phospho-L-serine + 2-Oxoglutarate <=> 3-Phosphonooxypyruvate + L-Glutamate (R04173, EC 2.6.1.52). Catalysed by phosphoserine aminotransferase: YSA_02241.
2,3,4,5-Tetrahydrodipicolinate <=> (2S,4S)-4-Hydroxy-2,3,4,5-tetrahydrodipicolinate. 2,3,4,5-Tetrahydrodipicolinate + NAD+ + H2O <=> (2S,4S)-4-Hydroxy-2,3,4,5-tetrahydrodipicolinate + NADH + H+ (R04198, EC 1.17.1.8). Catalysed by 4-hydroxy-tetrahydrodipicolinate reductase: YSA_03417.
2,3,4,5-Tetrahydrodipicolinate <=> (2S,4S)-4-Hydroxy-2,3,4,5-tetrahydrodipicolinate. 2,3,4,5-Tetrahydrodipicolinate + NADP+ + H2O <=> (2S,4S)-4-Hydroxy-2,3,4,5-tetrahydrodipicolinate + NADPH + H+ (R04199, EC 1.17.1.8). Catalysed by 4-hydroxy-tetrahydrodipicolinate reductase: YSA_03417.
3-Chloro-cis,cis-muconate <=> Protoanemonin. 3-Chloro-cis,cis-muconate <=> Protoanemonin + Hydrochloric acid + CO2 (R05390, EC 5.5.1.1). Catalysed by muconate cycloisomerase: YSA_09461, YSA_10925.
2,3,4,5-Tetrahydrodipicolinate <=> N-Succinyl-2-L-amino-6-oxoheptanedioate. Succinyl-CoA + 2,3,4,5-Tetrahydrodipicolinate + H2O <=> CoA + N-Succinyl-2-L-amino-6-oxoheptanedioate (R04365, EC 2.3.1.117). Catalysed by 2,3,4,5-tetrahydropyridine-2,6-dicarboxylate N-succinyltransferase: YSA_02594.
N-Succinyl-LL-2,6-diaminoheptanedioate <=> N-Succinyl-2-L-amino-6-oxoheptanedioate. N-Succinyl-LL-2,6-diaminoheptanedioate + 2-Oxoglutarate <=> N-Succinyl-2-L-amino-6-oxoheptanedioate + L-Glutamate (R04475, EC 2.6.1.17). Catalysed by acetylornithine/N-succinyldiaminopimelate aminotransferase: YSA_05753; N-succinyldiaminopimelate aminotransferase: YSA_02589.
(1E,3E)-4-Hydroxybuta-1,3-diene-1,2,4-tricarboxylate <=> (1E)-4-Oxobut-1-ene-1,2,4-tricarboxylate. (1E)-4-Oxobut-1-ene-1,2,4-tricarboxylate <=> (1E,3E)-4-Hydroxybuta-1,3-diene-1,2,4-tricarboxylate (R07839, EC 5.3.2.8). Catalysed by 4-oxalomesaconate tautomerase: YSA_00540.
4-Methylmuconolactone <=> 3-Methylmuconolactone (R04510, EC 5.4.99.14). Catalysed by 4-carboxymethyl-4-methylbutenolide mutase: YSA_10999.
3-Sulfocatechol <=> 2-Hydroxymuconate. 3-Sulfocatechol + Oxygen + H2O <=> 2-Hydroxymuconate + Sulfite (R07795, EC 1.13.11.2). Catalysed by catechol 2,3-dioxygenase: nahH.
Ethanol <=> Acetaldehyde. Ethanol + 2 Ferricytochrome c <=> 2 Ferrocytochrome c + Acetaldehyde + 2 H+ (R05198, EC 1.1.2.8). Catalysed by alcohol dehydrogenase (cytochrome c): YSA_09633, YSA_09642.
2-Chloroethanol <=> Chloroacetaldehyde. 2-Chloroethanol + 2 Ferricytochrome c <=> Chloroacetaldehyde + 2 Ferrocytochrome c + 2 H+ (R05285, EC 1.1.2.8). Catalysed by alcohol dehydrogenase (cytochrome c): YSA_09633, YSA_09642.
Chloroacetaldehyde <=> Chloroacetic acid. Chloroacetaldehyde + NAD+ + H2O <=> Chloroacetic acid + NADH + H+ (R05286, EC 1.2.1.3). Catalysed by aldehyde dehydrogenase (NAD+): YSA_09439.
4-Methylmuconolactone <=> 3-Methyl-cis,cis-hexadienedioate (R05300, EC 5.5.1.1). Catalysed by muconate cycloisomerase: YSA_09461, YSA_10925.
trans-3-Chloro-2-propene-1-ol <=> trans-3-Chloroallyl aldehyde. trans-3-Chloro-2-propene-1-ol + NAD+ <=> trans-3-Chloroallyl aldehyde + NADH + H+ (R05233, EC 1.1.1.1). Catalysed by S-(hydroxymethyl)glutathione dehydrogenase / alcohol dehydrogenase: YSA_02538; alcohol dehydrogenase, propanol-preferring: YSA_09230.
trans-3-Chloroallyl aldehyde <=> trans-3-Chloroacrylic acid. trans-3-Chloroallyl aldehyde + H2O <=> trans-3-Chloroacrylic acid + 2 H+ (R05237, EC 1.2.1.3). Catalysed by aldehyde dehydrogenase (NAD+): YSA_09439.
cis-3-Chloro-2-propene-1-ol <=> cis-3-Chloroallyl aldehyde. cis-3-Chloro-2-propene-1-ol + NAD+ <=> cis-3-Chloroallyl aldehyde + NADH + H+ (R05234, EC 1.1.1.1). Catalysed by S-(hydroxymethyl)glutathione dehydrogenase / alcohol dehydrogenase: YSA_02538; alcohol dehydrogenase, propanol-preferring: YSA_09230.
cis-3-Chloroallyl aldehyde <=> cis-3-Chloroacrylic acid. cis-3-Chloroallyl aldehyde + H2O <=> cis-3-Chloroacrylic acid + 2 H+ (R05238, EC 1.2.1.3). Catalysed by aldehyde dehydrogenase (NAD+): YSA_09439.
Fluorene <=> Fluoren-9-ol. Fluorene + Oxygen + NADH + H+ <=> Fluoren-9-ol + NAD+ + H2O (R05422, EC 1.14.12.12). Catalysed by naphthalene 1,2-dioxygenase ferredoxin component: nahAb; naphthalene 1,2-dioxygenase subunit alpha: nahAc; naphthalene 1,2-dioxygenase subunit beta: nahAd; naphthalene 1,2-dioxygenase ferredoxin reductase component: nahAa.
Fluorene <=> (+)-(3S,4R)-cis-3,4-Dihydroxy-3,4-dihydrofluorene. Fluorene + Oxygen + NADH + H+ <=> (+)-(3S,4R)-cis-3,4-Dihydroxy-3,4-dihydrofluorene + NAD+ (R05423, EC 1.14.12.12). Catalysed by naphthalene 1,2-dioxygenase ferredoxin component: nahAb; naphthalene 1,2-dioxygenase subunit alpha: nahAc; naphthalene 1,2-dioxygenase subunit beta: nahAd; naphthalene 1,2-dioxygenase ferredoxin reductase component: nahAa.
Ethylbenzene <=> Styrene. Ethylbenzene <=> Styrene + 2 H+ (R05424, EC 1.14.12.12). Catalysed by naphthalene 1,2-dioxygenase ferredoxin component: nahAb; naphthalene 1,2-dioxygenase subunit alpha: nahAc; naphthalene 1,2-dioxygenase subunit beta: nahAd; naphthalene 1,2-dioxygenase ferredoxin reductase component: nahAa.
3-Vinylcatechol <=> 2-Hydroxy-6-oxoocta-2,4,7-trienoate. 3-Vinylcatechol + Oxygen <=> 2-Hydroxy-6-oxoocta-2,4,7-trienoate (R05404, EC 1.13.11.2). Catalysed by catechol 2,3-dioxygenase: nahH.
2-Hydroxy-6-oxoocta-2,4,7-trienoate <=> 2-Hydroxy-2,4-pentadienoate + Acrylic acid. 2-Hydroxy-6-oxoocta-2,4,7-trienoate + H2O <=> 2-Hydroxy-2,4-pentadienoate + Acrylic acid (R05362, EC 3.7.1.9). Catalysed by 2-hydroxymuconate-semialdehyde hydrolase: nahN.
Phenylacetaldehyde <=> Phenylacetic acid. Phenylacetaldehyde + NAD+ + H2O <=> Phenylacetic acid + NADH + H+ (R02536, EC 1.2.1.39). Catalysed by phenylacetaldehyde dehydrogenase: YSA_11302.
Ethylbenzene <=> (S)-1-Phenylethanol. Ethylbenzene + Oxygen + NADH + H+ <=> (S)-1-Phenylethanol + NAD+ + H2O (R05425, EC 1.14.12.12). Catalysed by naphthalene 1,2-dioxygenase ferredoxin component: nahAb; naphthalene 1,2-dioxygenase subunit alpha: nahAc; naphthalene 1,2-dioxygenase subunit beta: nahAd; naphthalene 1,2-dioxygenase ferredoxin reductase component: nahAa.
Acetophenone <=> 2-Hydroxyacetophenone. 2 Acetophenone + Oxygen <=> 2 2-Hydroxyacetophenone (R05427, EC 1.14.12.12). Catalysed by naphthalene 1,2-dioxygenase ferredoxin component: nahAb; naphthalene 1,2-dioxygenase subunit alpha: nahAc; naphthalene 1,2-dioxygenase subunit beta: nahAd; naphthalene 1,2-dioxygenase ferredoxin reductase component: nahAa.
Benzoylacetyl-CoA <=> Benzoyl-CoA. Benzoylacetyl-CoA + CoA <=> Benzoyl-CoA + Acetyl-CoA (R05506, EC 2.3.1.16). Catalysed by acetyl-CoA acyltransferase: YSA_01683, YSA_01501.
(S)-1-Phenylethanol <=> Acetophenone. (S)-1-Phenylethanol + Oxygen + NADH + H+ <=> Acetophenone + NAD+ + 2 H2O (R05426, EC 1.14.12.12). Catalysed by naphthalene 1,2-dioxygenase ferredoxin component: nahAb; naphthalene 1,2-dioxygenase subunit alpha: nahAc; naphthalene 1,2-dioxygenase subunit beta: nahAd; naphthalene 1,2-dioxygenase ferredoxin reductase component: nahAa.
4-Chlorocatechol <=> 3-Chloro-cis,cis-muconate. 4-Chlorocatechol + Oxygen <=> 3-Chloro-cis,cis-muconate (R04258, EC 1.13.11.1). Catalysed by catechol 1,2-dioxygenase: catA, YSA_09465, YSA_10654, YSA_10930.
4-Chlorocatechol <=> 5-Chloro-2-hydroxymuconic semialdehyde. 4-Chlorocatechol + Oxygen <=> 5-Chloro-2-hydroxymuconic semialdehyde (R05406, EC 1.13.11.2). Catalysed by catechol 2,3-dioxygenase: nahH.
1-Hydroxy-2-naphthoate <=> Naphthalene-1,2-diol. 1-Hydroxy-2-naphthoate + NADH + H+ + Oxygen <=> Naphthalene-1,2-diol + CO2 + NAD+ + H2O (R05632, EC 1.14.13.1). Catalysed by salicylate hydroxylase: nahG.
1-Methylnaphthalene <=> cis-1,2-Dihydroxy-1,2-dihydro-8-methylnaphthalene. 1-Methylnaphthalene + Oxygen + NADH + H+ <=> cis-1,2-Dihydroxy-1,2-dihydro-8-methylnaphthalene + NAD+ (R06909, EC 1.14.12.12). Catalysed by naphthalene 1,2-dioxygenase ferredoxin component: nahAb; naphthalene 1,2-dioxygenase subunit alpha: nahAc; naphthalene 1,2-dioxygenase subunit beta: nahAd; naphthalene 1,2-dioxygenase ferredoxin reductase component: nahAa.
cis-1,2-Dihydroxy-1,2-dihydro-8-methylnaphthalene <=> 1,2-Dihydroxy-8-methylnaphthalene. cis-1,2-Dihydroxy-1,2-dihydro-8-methylnaphthalene + NAD+ <=> 1,2-Dihydroxy-8-methylnaphthalene + NADH + H+ (R06910, EC 1.3.1.29). Catalysed by cis-1,2-dihydro-1,2-dihydroxynaphthalene/dibenzothiophene dihydrodiol dehydrogenase: nahB.
3-Methylsalicylate <=> 2,3-Dihydroxytoluene. 3-Methylsalicylate + Oxygen + NADH + H+ <=> 2,3-Dihydroxytoluene + NAD+ + CO2 + H2O (R06915, EC 1.14.13.1). Catalysed by salicylate hydroxylase: nahG.
1-Hydroxymethylnaphthalene <=> 1-Naphthaldehyde. 1-Hydroxymethylnaphthalene + NAD+ <=> 1-Naphthaldehyde + NADH + H+ (R06917, EC 1.1.1.1). Catalysed by S-(hydroxymethyl)glutathione dehydrogenase / alcohol dehydrogenase: YSA_02538; alcohol dehydrogenase, propanol-preferring: YSA_09230.
(2-Naphthyl)methanol <=> 2-Naphthaldehyde. (2-Naphthyl)methanol + NAD+ <=> 2-Naphthaldehyde + NADH + H+ (R06927, EC 1.1.1.1). Catalysed by S-(hydroxymethyl)glutathione dehydrogenase / alcohol dehydrogenase: YSA_02538; alcohol dehydrogenase, propanol-preferring: YSA_09230.
(2-Naphthyl)methanol <=> cis-1,2-Dihydroxy-1,2-dihydro-7-hydroxymethylnaphthalene. (2-Naphthyl)methanol + Oxygen + NADH + H+ <=> cis-1,2-Dihydroxy-1,2-dihydro-7-hydroxymethylnaphthalene + NAD+ (R06930, EC 1.14.12.12). Catalysed by naphthalene 1,2-dioxygenase ferredoxin component: nahAb; naphthalene 1,2-dioxygenase subunit alpha: nahAc; naphthalene 1,2-dioxygenase subunit beta: nahAd; naphthalene 1,2-dioxygenase ferredoxin reductase component: nahAa.
cis-1,2-Dihydroxy-1,2-dihydro-7-hydroxymethylnaphthalene <=> 1,2-Dihydroxy-7-hydroxymethylnaphthalene. cis-1,2-Dihydroxy-1,2-dihydro-7-hydroxymethylnaphthalene + NAD+ <=> 1,2-Dihydroxy-7-hydroxymethylnaphthalene + NADH + H+ (R06931, EC 1.3.1.29). Catalysed by cis-1,2-dihydro-1,2-dihydroxynaphthalene/dibenzothiophene dihydrodiol dehydrogenase: nahB.
4-Hydroxymethylsalicylate <=> 4-Hydroxymethylcatechol. 4-Hydroxymethylsalicylate + Oxygen + NADH + H+ <=> 4-Hydroxymethylcatechol + NAD+ + H2O + CO2 (R06936, EC 1.14.13.1). Catalysed by salicylate hydroxylase: nahG.
2-Methylnaphthalene <=> cis-1,2-Dihydroxy-1,2-dihydro-7-methylnaphthalene. 2-Methylnaphthalene + Oxygen + NADH + H+ <=> cis-1,2-Dihydroxy-1,2-dihydro-7-methylnaphthalene + NAD+ (R06937, EC 1.14.12.12). Catalysed by naphthalene 1,2-dioxygenase ferredoxin component: nahAb; naphthalene 1,2-dioxygenase subunit alpha: nahAc; naphthalene 1,2-dioxygenase subunit beta: nahAd; naphthalene 1,2-dioxygenase ferredoxin reductase component: nahAa.
4-Methylsalicylate <=> 4-Methylcatechol. 4-Methylsalicylate + Oxygen + NADH + H+ <=> 4-Methylcatechol + NAD+ + H2O + CO2 (R06939, EC 1.14.13.1). Catalysed by salicylate hydroxylase: nahG.
Phenylacetonitrile <=> 2-Phenylacetamide. Phenylacetonitrile + H2O <=> 2-Phenylacetamide (R07854, EC 4.2.1.84). Catalysed by nitrile hydratase subunit alpha: YSA_10157; nitrile hydratase subunit beta: YSA_10156.
2-Phenylacetamide <=> Phenylacetic acid. 2-Phenylacetamide + H2O <=> Phenylacetic acid + Ammonia (R02540, EC 3.5.1.4). Catalysed by amidase: YSA_00295, YSA_10088, YSA_10158, YSA_10536.
Anthracene <=> Anthracene-cis-1,2-dihydrodiol. Anthracene + Oxygen + NADH + H+ <=> Anthracene-cis-1,2-dihydrodiol + NAD+ (R07704, EC 1.14.12.12). Catalysed by naphthalene 1,2-dioxygenase ferredoxin component: nahAb; naphthalene 1,2-dioxygenase subunit alpha: nahAc; naphthalene 1,2-dioxygenase subunit beta: nahAd; naphthalene 1,2-dioxygenase ferredoxin reductase component: nahAa.
Anthracene-cis-1,2-dihydrodiol <=> 1,2-Anthracenediol. Anthracene-cis-1,2-dihydrodiol + NAD+ <=> 1,2-Anthracenediol + NADH + H+ (R07705, EC 1.3.1.29). Catalysed by cis-1,2-dihydro-1,2-dihydroxynaphthalene/dibenzothiophene dihydrodiol dehydrogenase: nahB.
Nitrobenzene <=> Catechol. Nitrobenzene + Oxygen + NADH + H+ <=> Catechol + Nitrite + NAD+ (R07706, EC 1.14.12.23). Catalysed by naphthalene 1,2-dioxygenase ferredoxin component: nahAb; naphthalene 1,2-dioxygenase subunit alpha: nahAc; naphthalene 1,2-dioxygenase subunit beta: nahAd; naphthalene 1,2-dioxygenase ferredoxin reductase component: nahAa.
Bromoxynil <=> 3,5-Dibromo-4-hydroxybenzamide. Bromoxynil + H2O <=> 3,5-Dibromo-4-hydroxybenzamide (R07780, EC 4.2.1.84). Catalysed by nitrile hydratase subunit alpha: YSA_10157; nitrile hydratase subunit beta: YSA_10156.
Benzonitrile <=> Benzamide. Benzonitrile + H2O <=> Benzamide (R05596, EC 4.2.1.84). Catalysed by nitrile hydratase subunit alpha: YSA_10157; nitrile hydratase subunit beta: YSA_10156.
Benzamide <=> Benzoate. Benzamide + H2O <=> Benzoate + Ammonia (R05590, EC 3.5.1.4). Catalysed by amidase: YSA_00295, YSA_10088, YSA_10158, YSA_10536.
Trinitrotoluene <=> 4-Hydroxylamino-2,6-dinitrotoluene. Trinitrotoluene + 2 NADPH + 2 H+ <=> 4-Hydroxylamino-2,6-dinitrotoluene + 2 NADP+ + H2O (R08014, EC 1.-.-.-). Catalysed by nitroreductase / dihydropteridine reductase: YSA_00982; N-ethylmaleimide reductase: morB (ND067), YSA_10665.
Trinitrotoluene <=> 4-Hydroxylamino-2,6-dinitrotoluene. Trinitrotoluene + 2 NADH + 2 H+ <=> 4-Hydroxylamino-2,6-dinitrotoluene + 2 NAD+ + H2O (R08017, EC 1.-.-.-). Catalysed by nitroreductase / dihydropteridine reductase: YSA_00982; N-ethylmaleimide reductase: morB, YSA_10665.
Trinitrotoluene <=> 2-Hydroxylamino-4,6-dinitrotoluene. Trinitrotoluene + 2 NADH + 2 H+ <=> 2-Hydroxylamino-4,6-dinitrotoluene + 2 NAD+ + H2O (R08042, EC 1.-.-.-). Catalysed by nitroreductase / dihydropteridine reductase: YSA_00982; N-ethylmaleimide reductase: morB, YSA_10665.
2-Fluorobenzoate <=> 2-Fluorocyclohexadiene-cis,cis-1,2-diol-1-carboxylate. 2-Fluorobenzoate + NADH + H+ + Oxygen <=> 2-Fluorocyclohexadiene-cis,cis-1,2-diol-1-carboxylate + NAD+ (R08100, EC 1.14.12.10). Catalysed by benzoate/toluate 1,2-dioxygenase subunit alpha: YSA_10646; benzoate/toluate 1,2-dioxygenase subunit beta: YSA_10647; benzoate/toluate 1,2-dioxygenase reductase component: YSA_10649.
2-Fluorobenzoate <=> 6-Fluorocyclohexadiene-cis,cis-1,2-diol-1-carboxylate. 2-Fluorobenzoate + NADH + H+ + Oxygen <=> 6-Fluorocyclohexadiene-cis,cis-1,2-diol-1-carboxylate + NAD+ (R08101, EC 1.14.12.10). Catalysed by benzoate/toluate 1,2-dioxygenase subunit alpha: YSA_10646; benzoate/toluate 1,2-dioxygenase subunit beta: YSA_10647; benzoate/toluate 1,2-dioxygenase reductase component: YSA_10649.
3-Fluorocatechol <=> 2-Fluoro-cis,cis-muconate. 3-Fluorocatechol + Oxygen <=> 2-Fluoro-cis,cis-muconate (R08114, EC 1.13.11.1). Catalysed by catechol 1,2-dioxygenase: catA, YSA_09465, YSA_10654, YSA_10930.
4-Fluorocatechol <=> 3-Fluoro-cis,cis-muconate. 4-Fluorocatechol + Oxygen <=> 3-Fluoro-cis,cis-muconate (R08115, EC 1.13.11.1). Catalysed by catechol 1,2-dioxygenase: catA, YSA_09465, YSA_10654, YSA_10930.
3-Fluoro-cis,cis-muconate <=> 4-Fluoromuconolactone (R08116, EC 5.5.1.1). Catalysed by muconate cycloisomerase: YSA_09461, YSA_10925.
3-Fluorobenzoate <=> 3-Fluorocyclohexadiene-cis,cis-1,2-diol-1-carboxylate. 3-Fluorobenzoate + NADH + Oxygen + H+ <=> 3-Fluorocyclohexadiene-cis,cis-1,2-diol-1-carboxylate + NAD+ (R08108, EC 1.14.12.10). Catalysed by benzoate/toluate 1,2-dioxygenase subunit alpha: YSA_10646; benzoate/toluate 1,2-dioxygenase subunit beta: YSA_10647; benzoate/toluate 1,2-dioxygenase reductase component: YSA_10649.
3-Fluorocyclohexadiene-cis,cis-1,2-diol-1-carboxylate <=> 3-Fluorocatechol. 3-Fluorocyclohexadiene-cis,cis-1,2-diol-1-carboxylate + NAD+ <=> 3-Fluorocatechol + NADH + CO2 + H+ (R08111, EC 1.3.1.25). Catalysed by dihydroxycyclohexadiene carboxylate dehydrogenase: YSA_10652.
3-Fluorobenzoate <=> 5-Fluorocyclohexadiene-cis,cis-1,2-diol-1-carboxylate. 3-Fluorobenzoate + NADH + H+ + Oxygen <=> 5-Fluorocyclohexadiene-cis,cis-1,2-diol-1-carboxylate + NAD+ (R08109, EC 1.14.12.10). Catalysed by benzoate/toluate 1,2-dioxygenase subunit alpha: YSA_10646; benzoate/toluate 1,2-dioxygenase subunit beta: YSA_10647; benzoate/toluate 1,2-dioxygenase reductase component: YSA_10649.
5-Fluorocyclohexadiene-cis,cis-1,2-diol-1-carboxylate <=> 4-Fluorocatechol. 5-Fluorocyclohexadiene-cis,cis-1,2-diol-1-carboxylate + NAD+ <=> 4-Fluorocatechol + NADH + CO2 + H+ (R08112, EC 1.3.1.25). Catalysed by dihydroxycyclohexadiene carboxylate dehydrogenase: YSA_10652.
4-Fluorobenzoate <=> 4-Fluorocyclohexadiene-cis,cis-1,2-diol-1-carboxylate. 4-Fluorobenzoate + NADH + H+ + Oxygen <=> 4-Fluorocyclohexadiene-cis,cis-1,2-diol-1-carboxylate + NAD+ (R08110, EC 1.14.12.10). Catalysed by benzoate/toluate 1,2-dioxygenase subunit alpha: YSA_10646; benzoate/toluate 1,2-dioxygenase subunit beta: YSA_10647; benzoate/toluate 1,2-dioxygenase reductase component: YSA_10649.
4-Fluorocyclohexadiene-cis,cis-1,2-diol-1-carboxylate <=> 4-Fluorocatechol. 4-Fluorocyclohexadiene-cis,cis-1,2-diol-1-carboxylate + NAD+ <=> 4-Fluorocatechol + NADH + CO2 + H+ (R08113, EC 1.3.1.25). Catalysed by dihydroxycyclohexadiene carboxylate dehydrogenase: YSA_10652.
L-Fuconate <=> 2-Dehydro-3-deoxy-L-fuconate. L-Fuconate <=> 2-Dehydro-3-deoxy-L-fuconate + H2O (R03688, EC 4.2.1.68). Catalysed by L-fuconate dehydratase: YSA_09882.
Tetrachlorocatechol <=> Tetrachloro-cis,cis-muconate. Tetrachlorocatechol + Oxygen <=> Tetrachloro-cis,cis-muconate (R09134, EC 1.13.11.1). Catalysed by catechol 1,2-dioxygenase: catA, YSA_09465, YSA_10654, YSA_10930.
Benzo[a]pyrene <=> Benzo[a]pyrene-cis-9,10-dihydrodiol. Benzo[a]pyrene + Oxygen + NADH + H+ <=> Benzo[a]pyrene-cis-9,10-dihydrodiol + NAD+ (R09159, EC 1.14.12.12). Catalysed by naphthalene 1,2-dioxygenase ferredoxin component: nahAb; naphthalene 1,2-dioxygenase subunit alpha: nahAc; naphthalene 1,2-dioxygenase subunit beta: nahAd; naphthalene 1,2-dioxygenase ferredoxin reductase component: nahAa.
Benzo[a]pyrene-cis-9,10-dihydrodiol <=> 9,10-Dihydroxybenzo[a]pyrene. Benzo[a]pyrene-cis-9,10-dihydrodiol + NAD+ <=> 9,10-Dihydroxybenzo[a]pyrene + NADH + H+ (R09183, EC 1.3.1.29). Catalysed by cis-1,2-dihydro-1,2-dihydroxynaphthalene/dibenzothiophene dihydrodiol dehydrogenase: nahB.
cis-4,5-Dihydroxy-4,5-dihydropyrene <=> 4,5-Dihydroxypyrene. cis-4,5-Dihydroxy-4,5-dihydropyrene + NAD+ <=> 4,5-Dihydroxypyrene + NADH + H+ (R09162, EC 1.3.1.29). Catalysed by cis-1,2-dihydro-1,2-dihydroxynaphthalene/dibenzothiophene dihydrodiol dehydrogenase: nahB.
2,4-Dinitrotoluene <=> 4-Methyl-5-nitrocatechol. 2,4-Dinitrotoluene + NADH + Oxygen + H+ <=> 4-Methyl-5-nitrocatechol + NAD+ + Nitrite (R09233, EC 1.14.12.24). Catalysed by naphthalene 1,2-dioxygenase ferredoxin component: nahAb; naphthalene 1,2-dioxygenase subunit alpha: nahAc; naphthalene 1,2-dioxygenase subunit beta: nahAd; naphthalene 1,2-dioxygenase ferredoxin reductase component: nahAa.
Gallate <=> (1E)-4-Oxobut-1-ene-1,2,4-tricarboxylate. Gallate + Oxygen <=> (1E)-4-Oxobut-1-ene-1,2,4-tricarboxylate (R09565, EC 1.13.11.57). Catalysed by gallate dioxygenase: YSA_00530.
Methanesulfonic acid <=> Sulfite. Methanesulfonic acid + Reduced FMN + Oxygen <=> FMN + Sulfite + H2O + Formaldehyde (R10206, EC 1.14.14.34, 1.14.14.5). Catalysed by FMN reductase: YSA_05460, YSA_09826; alkanesulfonate monooxygenase: YSA_05462.
3,24-Dioxocholest-4-en-26-oyl-CoA <=> 3-Oxochol-4-en-24-oyl-CoA. 3,24-Dioxocholest-4-en-26-oyl-CoA + CoA <=> 3-Oxochol-4-en-24-oyl-CoA + Propanoyl-CoA (R13467, EC 2.3.1.16). Catalysed by acetyl-CoA acyltransferase: YSA_01683, YSA_01501.
3,22-Dioxochol-4-en-24-oyl-CoA <=> 3-Oxopregnene-20-carboxyl-CoA. 3,22-Dioxochol-4-en-24-oyl-CoA + CoA <=> 3-Oxopregnene-20-carboxyl-CoA + Acetyl-CoA (R13471, EC 2.3.1.16). Catalysed by acetyl-CoA acyltransferase: YSA_01683, YSA_01501.
3-[(3aS,4S,5R,7aS)-5-Hydroxy-7a-methyl-1-oxooctahydro-1H-inden-4-yl]-3-oxopropanoyl-CoA <=> (3aS,4S,5R,7aS)-5-Hydroxy-7a-methyl-1-oxooctahydro-1H-indene-4-carboxyl-CoA + Acetyl-CoA. 3-[(3aS,4S,5R,7aS)-5-Hydroxy-7a-methyl-1-oxooctahydro-1H-inden-4-yl]-3-oxopropanoyl-CoA + CoA <=> (3aS,4S,5R,7aS)-5-Hydroxy-7a-methyl-1-oxooctahydro-1H-indene-4-carboxyl-CoA + Acetyl-CoA (R13479, EC 2.3.1.16). Catalysed by acetyl-CoA acyltransferase: YSA_01683, YSA_01501.
9-Carboxy-6-methyl-3,7-dioxononanoyl-CoA <=> 7-Carboxy-4-methyl-5-oxoheptanoyl-CoA. 9-Carboxy-6-methyl-3,7-dioxononanoyl-CoA + CoA <=> 7-Carboxy-4-methyl-5-oxoheptanoyl-CoA + Acetyl-CoA (R13483, EC 2.3.1.16). Catalysed by acetyl-CoA acyltransferase: YSA_01683, YSA_01501.
4-Nitrobenzoate <=> 4-Hydroxylaminobenzoate. 4-Nitrobenzoate + 2 NADPH + 2 H+ <=> 4-Hydroxylaminobenzoate + 2 NADP+ + H2O (R13557, EC 1.7.1.-). Catalysed by 4-nitrobenzoate reductase: YSA_09499.
Guanidine <=> Carboxyguanidine. ATP + Guanidine + HCO3- <=> ADP + Orthophosphate + Carboxyguanidine (R13626, EC 6.3.4.26). Catalysed by urea/guanidine carboxylase: YSA_10062.

[Other genes on the map]
YSA_06780: 2Fe-2S ferredoxin [K04755]
YSA_09828: luciferase family protein [K17228; EC 1.14.14.35]

Name of this pathway: Microbial metabolism in diverse environments - Pseudomonas putida ND6
KEGG pathway ppi01120

[Modules complete in this genome]
Pentose phosphate pathway (Pentose phosphate cycle) (M00004)
Pentose phosphate pathway, oxidative phase, glucose-6P => ribulose-5P (M00006)
Pentose phosphate pathway, non-oxidative phase, fructose-6P => ribose-5P (M00007)
Entner-Doudoroff pathway, glucose-6P => glyceraldehyde-3P + pyruvate (M00008)
Assimilatory sulfate reduction, sulfate => H2S (M00176)
Naphthalene degradation, naphthalene => salicylate (M00534)
Benzoate degradation, benzoate => catechol / methylbenzoate => methylcatechol (M00551)
Nicotinate degradation, nicotinate => fumarate (M00622)
Catechol ortho-cleavage, catechol => 3-oxoadipate (M00568)
Catechol meta-cleavage, catechol => acetyl-CoA / 4-methylcatechol => propanoyl-CoA (M00569)
CAM (Crassulacean acid metabolism), dark (M00168)
Lysine degradation, bacteria, L-lysine => glutarate => succinate/acetyl-CoA (M00957)
Lysine degradation, bacteria, L-lysine => D-lysine => succinate (M00960)
Ectoine degradation, ectoine => aspartate (M00919)
Methylcitrate cycle (M00982)
